One subsystem of KBase model GCF_000512355.1, a genome-scale metabolic model of Legionella oakridgensis ATCC 33761 = DSM 21215: 4 reactions and 4 genes.
The model file names no subsystems; reactions are grouped by the subsystem or pathway that their identifiers have in BiGG, VMH, KEGG or MetaCyc, so a group may be only a fragment of its pathway.

reaction | equation | compartment | EC | gene rule | PMID
2-phenylacetamide amidohydrolase | H2O + H+ + 2-Phenylacetamide <-> NH3 + PACT | cytosol | 3.5.1.4 | LOA_RS09945 | -
L-Phenylalanine,tetrahydrobiopterin:oxygen oxidoreductase (4-hydroxylating) | O2 + L-Phenylalanine + Tetrahydrobiopterin -> H2O + L-Tyrosine + Dihydrobiopterin | cytosol | 1.14.16.1 | LOA_RS03715 | -
(S)-3-hydroxyacyl-CoA:NAD+ oxidoreductase | NAD + 4 H+ + (3S)-3-Hydroxyadipyl-CoA <-> NADH + 3-Oxoadipyl-CoA | cytosol | 1.1.1.157, 1.1.1.35 | LOA_RS06745 | -
L-Phenylalanine:2-oxoglutarate aminotransferase | 2-Oxoglutarate + L-Phenylalanine <-> L-Glutamate + Phenylpyruvate | cytosol | 2.6.1.1, 2.6.1.5, 2.6.1.57 | LOA_RS04740 | -

Subsystem: Phenylalanine metabolism